Gut microbiome atlas model msp_0194: Streptomycin biosynthesis
Organism: [Clostridium] sp. 42 12 & CAG:75 (metagenomic species pangenome msp_0194)
7 reactions.
The model file names no subsystems; reactions are grouped by the subsystem or pathway that their identifiers have in BiGG, VMH, KEGG or MetaCyc, so a group may be only a fragment of its pathway.

reaction | equation | compartment | EC | gene rule | PMID
ATP:D-glucose 6-phosphotransferase | ATP + D-Glucose => ADP + D-glucose-6-phosphate | cytosol | 2.7.1.1, 2.7.1.2 | - | -
myo-Inositol:NAD+ 2-oxidoreductase | NADH + H+ + 2-Inosose => NAD + L-Inositol | cytosol | 1.1.1.18 | - | -
1D-myo-Inositol 3-phosphate phosphahydrolase | H2O + Inositol 3-phosphate => Phosphate + H+ + L-Inositol | cytosol | 3.1.3.25 | - | -
dTTP:alpha-D-glucose-1-phosphate thymidylyltransferase | Glucose-1-phosphate + TTP <=> PPi + dTDPglucose | cytosol | 2.7.7.24, 2.7.7.33 | - | -
dTDPglucose 4,6-hydro-lyase | dTDPglucose => H2O + dTDP-4-oxo-6-deoxy-D-glucose | cytosol | 4.2.1.46 | - | -
dTDP-4-dehydro-6-deoxy-D-glucose 3,5-epimerase | dTDP-4-oxo-6-deoxy-D-glucose <=> dTDP-4-oxo-L-rhamnose | cytosol | 5.1.3.13 | - | -
dTDP-6-deoxy-L-mannose:NADP+ 4-oxidoreductase | NADPH + H+ + dTDP-4-oxo-L-rhamnose => NADP + dTDP-rhamnose | cytosol | 1.1.1.133 | - | -